One subsystem of KBase model GCF_000220625.1, a genome-scale metabolic model of Capnocytophaga canimorsus Cc5: 7 reactions and 4 genes.
The model file names no subsystems; reactions are grouped by the subsystem or pathway that their identifiers have in BiGG, VMH, KEGG or MetaCyc, so a group may be only a fragment of its pathway.

1. 5,10-methylenetetrahydrofolate:NADP+ oxidoreductase, EC 1.5.1.5
   NADP + 5-10-Methylenetetrahydrofolate <=> NADPH + 5-10-Methenyltetrahydrofolate  (cytosol)
   Genes: CCAN_RS06980

2. 5,10-Methenyltetrahydrofolate 5-hydrolase(decyclizing), EC 3.5.4.9
   H2O + 5-10-Methenyltetrahydrofolate <=> H+ + 10-Formyltetrahydrofolate  (cytosol)
   Genes: CCAN_RS05090 or CCAN_RS06980

3. Formate:tetrahydrofolate ligase (ADP-forming), EC 6.3.4.3
   ATP + Formate + Tetrahydrofolate <=> ADP + Phosphate + 10-Formyltetrahydrofolate  (cytosol)
   Genes: CCAN_RS05090

4. 5-Formyltetrahydrofolate cyclo-ligase (ADP-forming), EC 6.3.3.2
   ATP + 5-Formyltetrahydrofolate => ADP + Phosphate + 5-10-Methenyltetrahydrofolate  (cytosol)
   Genes: CCAN_RS09095

5. 5,6,7,8-Tetrahydrofolate:NADP+ oxidoreductase, EC 1.5.1.3
   NADP + Tetrahydrofolate <=> NADPH + H+ + Dihydrofolate  (cytosol)
   Genes: CCAN_RS00580

6. Dihydrofolate:NADP+ oxidoreductase, EC 1.5.1.3
   NADP + Dihydrofolate <=> NADPH + H+ + Folate  (cytosol)
   Genes: CCAN_RS00580

7. 5-methyltetrahydrofolate:NAD+ oxidoreductase, EC 1.5.1.20
   NADH + H+ + 5-10-Methylenetetrahydrofolate => NAD + 5-Methyltetrahydrofolate  (cytosol)

Subsystem: One carbon pool by folate